AGORA2 Escherichia coli p0305293 5: Lysine metabolism
Organism: Escherichia coli p0305293 5
15 reactions and 11 genes.

reaction | equation | compartment | EC | gene rule | PMID
4-hydroxy-tetrahydrodipicolinate synthase | L-Aspartate 4-semialdehyde + Pyruvate ⇌ 4-hydroxy-tetrahydrodipicolinate + H2O + H+ | cytosol | - | 1116093.3.3077.peg | -
4-hydroxy-tetrahydrodipicolinate reductase | 4-hydroxy-tetrahydrodipicolinate + H+ + NADH ⇌ H2O + NAD+ + 2,3,4,5-Tetrahydrodipicolinate | cytosol | - | 1116093.3.444.peg | -
tetrahydrodipicolinate succinylase | H2O + Succinyl-CoA + 2,3,4,5-Tetrahydrodipicolinate → CoA + N-Succinyl-2-L-amino-6-oxoheptanedioate | cytosol | 2.3.1.117 | 1116093.3.583.peg | -
succinyldiaminopimelate transaminase | 2-Oxoglutarate + N-Succinyl-LL-2,6-diaminoheptanedioate ⇌ L-glutamate + N-Succinyl-2-L-amino-6-oxoheptanedioate | cytosol | 2.6.1.17 | 1116093.3.3986_8.peg | -
5-aminopentanoate:2-oxoglutarate aminotransferase | 5-Aminopentanoate + 2-Oxoglutarate ⇌ L-glutamate + 5-Oxopentanoate | cytosol | 2.6.1.48 | - | -
glutarate-semialdehyde:NAD+ oxidoreductase | H2O + NAD+ + 5-Oxopentanoate ⇌ Glutarate + 2 H+ + NADH | cytosol | 1.2.1.20 | - | -
glutaryl-CoA synthetase | ATP + CoA + Glutarate → ADP + glutaryl-CoA(5-) + phosphate | cytosol | 6.2.1.6 | - | -
N-acetyl-L,L-diaminopimelate deacetylase | H2O + N6-Acetyl-LL-2,6-diaminoheptanedioate ⇌ LL-2,6-Diaminoheptanedioate + Acetate | cytosol | 3.5.1.47 | 1116093.3.4453_17.peg | -
diaminopimelate epimerase | LL-2,6-Diaminoheptanedioate ⇌ meso-2,6-Diaminoheptanedioate | cytosol | 5.1.1.7 | ECP03052935_RS22995 | -
diaminopimelate decarboxylase | meso-2,6-Diaminoheptanedioate + H+ → CO2 + L-lysine | cytosol | 4.1.1.20 | 1116093.3.2784_21.peg | -
Lysine 2,3-aminomutase (EC 5.4.3.2) | L-lysine ⇌ (3S)-3,6-Diaminohexanoate | cytosol | 5.4.3.2 | ECP03052935_RS24780 | -
lysine decarboxylase | H+ + L-lysine → 1,5-Diaminopentane + CO2 | cytosol | 4.1.1.18 | ECP03052935_RS24695 or ECP03052935_RS03230 | -
Cadaverine aminotranferase | 1,5-Diaminopentane + 2-Oxoglutarate → L-glutamate + H2O + H+ + Piperideine | cytosol | - | - | -
Piperideine dehydrogenase | 2 H2O + NAD+ + Piperideine → 5-Aminopentanoate + H+ + NADH | cytosol | 1.5.1 | - | -
succinyl-diaminopimelate desuccinylase | H2O + N-Succinyl-LL-2,6-diaminoheptanedioate → LL-2,6-Diaminoheptanedioate + Succinate | cytosol | 3.5.1.18 | 1116093.3.3068.peg | -

Genes: 1116093.3.444.peg, 1116093.3.3077.peg, 1116093.3.4453_17.peg, 1116093.3.2784_21.peg, ECP03052935_RS22995, ECP03052935_RS24780, ECP03052935_RS24695, ECP03052935_RS03230, 1116093.3.3068.peg, 1116093.3.3986_8.peg, 1116093.3.583.peg